PWY-8086-GS in an organism or community that the file does not name
Subsystem of filtered-Reactions.tbl (DriesClose/Validation-PaRMMoSaHN), a genome-scale metabolic model of an organism or community that the file does not name. It holds 8 reactions and 10 genes.

1. (S)-Lactate:NAD+ oxidoreductase (rxn00499_c0), EC 1.1.1.27
   NAD + L-Lactate <=> H+ + Pyruvate + NADH  (cytosol)
   Genes: EGBHEG_05185 or EGBHEG_11055 or EGBHEG_18560

2. Pyruvate:carbon-dioxide ligase (ADP-forming) (rxn00250_c0), EC 6.4.1.1
   Pyruvate + ATP + H2CO3 => Phosphate + H+ + ADP + Oxaloacetate  (cytosol)
   Genes: EGBHEG_05000 or EGBHEG_06090

3. (S)-malate hydro-lyase (fumarate-forming) (rxn00799_c0), EC 4.2.1.2
   L-Malate <=> H2O + Fumarate  (cytosol)
   Genes: EGBHEG_02865 or EGBHEG_15415 or EGBHEG_15620

4. fumarate reductase (rxn08527_c0), EC 1.3.5.1
   Fumarate + Menaquinol 8 => Succinate + Menaquinone 8  (cytosol)
   Genes: EGBHEG_17090 or EGBHEG_17095

5. succinate dehydrogenase (menaquinol 7:0 proton) (rxn13706_c0), EC 1.3.5.1
   Fumarate [cytosol] + mql7 [extracellular space] <=> Succinate [cytosol] + Menaquinone 7 [extracellular space]
   Genes: EGBHEG_17090 or EGBHEG_17095

6. fumarate reductase (rxn08528_c0), EC 1.3.5.1
   Fumarate + 2-Demethylmenaquinol 8 => Succinate + 2-Demethylmenaquinone 8  (cytosol)
   Genes: EGBHEG_17090 or EGBHEG_17095

7. succinate dehydrogenase (methylmenaquinol 7: 0proton) (rxn13707_c0), EC 1.3.5.1
   Fumarate [cytosol] + methymenaquinol 7 [extracellular space] => Succinate [cytosol] + methylmenaquinone 7 [extracellular space]
   Genes: EGBHEG_17090 or EGBHEG_17095

8. 3-Mercaptolactate:NAD+ oxidoreductase (rxn02228_c0), EC 1.1.1.27
   NAD + 3-Mercaptolactate <=> H+ + NADH + Mercaptopyruvate  (cytosol)
   Genes: EGBHEG_05185 or EGBHEG_11055 or EGBHEG_18560